Pathway: Viral life cycle - HIV-1 - Enterobacter hormaechei subsp. hoffmannii ECR091
KEGG pathway eclc03250
Organism: Enterobacter hormaechei subsp. hoffmannii ECR091 (Prokaryotes > Bacteria > Enterobacteria > Enterobacter)
Genes are placed on KEGG's reference pathway by orthology. The organism may not use every step.
Class: Genetic Information Processing > Information processing in viruses

Genes
  ECR091_20235: peptidylprolyl isomerase [K03767; EC 5.2.1.8]
